Cardiolipin Biosynthesis CL(18:1(8Z)/16:0/18:2(9Z,12Z)/18:1(8Z)) (SMP0651677)

Organism: Rattus norvegicus
Category: Metabolite Pathway / Metabolic
Propagated by homology from SMP0213796

Description
Cardiolipin (CL) is an important component of the inner mitochondrial membrane where it constitutes about 20% of the total lipid composition. It is essential for the optimal function of numerous enzymes that are involved in mitochondrial energy metabolism (Wikipedia). Cardiolipin biosynthesis occurs mainly in the mitochondria, but there also exists an alternative synthesis route for CDP-diacylglycerol that takes place in the endoplasmic reticulum. This second route may supplement this pathway. All membrane-localized enzymes are coloured dark green in the image. First, dihydroxyacetone phosphate (or glycerone phosphate) from glycolysis is used by the cytosolic enzyme glycerol-3-phosphate dehydrogenase [NAD(+)] to synthesize sn-glycerol 3-phosphate. Second, the mitochondrial outer membrane enzyme glycerol-3-phosphate acyltransferase esterifies an acyl-group to the sn-1 position of sn-glycerol 3-phosphate to form 1-acyl-sn-glycerol 3-phosphate (lysophosphatidic acid or LPA). Third, the enzyme 1-acyl-sn-glycerol-3-phosphate acyltransferase converts LPA into phosphatidic acid (PA or 1,2-diacyl-sn-glycerol 3-phosphate) by esterifying an acyl-group to the sn-2 position of the glycerol backbone. PA is then transferred to the inner mitochondrial membrane to continue cardiolipin synthesis. Fourth, magnesium-dependent phosphatidate cytidylyltransferase catalyzes the conversion of PA into CDP-diacylglycerol. Fifth, CDP-diacylglycerol--glycerol-3-phosphate 3-phosphatidyltransferase synthesizes phosphatidylglycerophosphate (PGP). Sixth, phosphatidylglycerophosphatase and protein-tyrosine phosphatase dephosphorylates PGP to form phosphatidylglycerol (PG). Last, cardiolipin synthase catalyzes the synthesis of cardiolipin by transferring a phosphatidyl group from a second CDP-diacylglycerol to PG. It requires a divalent metal cation cofactor.

References
PMID 15057822, PMID 22673903, PMID 15489334, PMID 15632090